ROS detoxification in Bacillus timonensis 10403023
Subsystem of AGORA 1.03 Bacillus timonensis 10403023, a genome-scale metabolic model of Bacillus timonensis 10403023. It holds 3 reactions and 11 genes.

1. Superoxide Dismutase (SPODM), EC 1.15.1.1
   2 H+ + 2 superoxide → Hydrogen peroxide + O2  (cytosol)
   Genes: g.23344.CDS.3969 or g.23344.CDS.4315

2. hydrogen peroxide reductase (thioredoxin) (THIORDXi), EC 1.11.1.15, 1.11.1.16
   Hydrogen peroxide + Reduced thioredoxin → 2 H2O + Oxidized thioredoxin  (cytosol)
   Genes: g.23344.CDS.1109 or g.23344.CDS.1549 or g.23344.CDS.3263 or g.23344.CDS.93 or g.23344.CDS.3384 or g.23344.CDS.1663

3. Hydrogen-Peroxide:Hydrogen-Peroxide Oxidoreductase Ec:1.11.1.6 (r0010)
   2 Hydrogen peroxide → 2 H2O + O2  (cytosol)
   Genes: (g.23344.CDS.2192 or g.23344.CDS.3332 or g.23344.CDS.2066) or (g.23344.CDS.2066 or g.23344.CDS.3332 or g.23344.CDS.2192)

Genes: g.23344.CDS.3969, g.23344.CDS.4315, g.23344.CDS.1109, g.23344.CDS.1549, g.23344.CDS.3263, g.23344.CDS.93, g.23344.CDS.3384, g.23344.CDS.1663, g.23344.CDS.2192, g.23344.CDS.3332, g.23344.CDS.2066